One subsystem of SRR9206468.asm1 (Gibbons-Lab/2021_microbiome_course_data), a genome-scale metabolic model of an organism or community that the file does not name: 11 reactions and 8 genes.
The model file names no subsystems; reactions are grouped by the subsystem or pathway that their identifiers have in BiGG, VMH, KEGG or MetaCyc, so a group may be only a fragment of its pathway.

1. Agmatine deaminase, EC 3.5.3.12
   Agmatine + H2O → N-Carbamoylputrescine + Ammonium  (cytosol)
   Genes: k141_87_23

2. N-carbamoylputrescine amidohydrolase
   N-Carbamoylputrescine + 2 H2O + H+ → Bicarbonate + Ammonium + Putrescine  (cytosol)
   Genes: k141_87_22

3. Allantoinase, EC 3.5.2.5
   Allantoin + H2O → Allantoate + H+  (cytosol)
   Genes: k141_112_30

4. Glycine cleavage system, cytosol, EC 1.4.4.2, 1.8.1.4, 2.1.2.10
   CO2 + 5,10-Methylenetetrahydrofolate + NADH + Ammonium → Glycine + NAD+ + 5,6,7,8-Tetrahydrofolate  (cytosol)
   Genes: k141_118_13

5. NADH:flavorubredoxin oxidoreductase, EC 1.7.1.14
   H+ + NADH + 2 Nitric oxide → H2O + Nitrous oxide + NAD+  (cytosol)
   Genes: k141_37_32 or (k141_28_75 and k141_37_32)

6. Nitrite Reductase (NADPH), EC 1.7.1.4
   5 H+ + 3 NADPH + Nitrite → 2 H2O + 3 NADP+ + Ammonium  (cytosol)
   Genes: k141_28_75

7. Nitrite reductase (NADH)
   4 H+ + 3 NADH + Nitrite → H2O + 3 NAD+ + Ammonium hydroxide  (cytosol)
   Genes: k141_28_75

8. Nitrite reductase (NADPH), EC 1.7.1.4
   4 H+ + 3 NADPH + Nitrite → H2O + 3 NADP+ + Ammonium hydroxide  (cytosol)
   Genes: k141_28_75

9. Ureidoglycolate hydrolase, EC 3.5.1.116, 3.5.3.19
   H2O + 2 H+ + (-)-Ureidoglycolate → CO2 + Glyoxylate + 2 Ammonium  (cytosol)

10. Glutamate dehydrogenase (NAD), EC 1.4.1.2, 1.4.1.3, 1.4.1.4
   L-Glutamate + H2O + NAD+ ⇌ 2-Oxoglutarate + 2 H+ + NADH + Ammonia  (cytosol)
   Genes: k141_69_185

11. L-glutamate ferredoxin oxidoreductase, EC 1.4.7.1
   2-Oxoglutarate + 2 Reduced ferredoxin + L-Glutamine + 2 H+ → 2 Oxidized ferredoxin + 2 L-Glutamate  (cytosol)
   Genes: k141_153_41

Subsystem: Nitrogen metabolism